Path2Models BMID000000141288: Pyrimidine metabolism
Organism: Eubacterium eligens (strain ATCC 27750 / VPI C15-48)
78 reactions and 67 genes.
The model assigns no subsystems; reactions are grouped by the KEGG pathway of their KEGG reaction, so a group may be only a fragment of its pathway. Arrows are two-way because the pipeline did not curate directions.

1. ATP:UMP phosphotransferase, EC 2.7.4.14, 2.7.4.22, 2.7.4.25, 2.7.4.4
   UDP + ADP ⇌ ATP + UMP(2-)  (intracellular)
   Genes: pyrH [EUBELI_00848] or cmk [EUBELI_00928] or EUBELI_RS05555 [EUBELI_01147] or MetaCyc_GH1N_2263_MONOMER or MetaCyc_GH1N_2688_MONOMER or MetaCyc_GH1N_38_MONOMER or MetaCyc_GH1N_438_MONOMER or MetaCyc_GH1N_848_MONOMER or MetaCyc_GH1N_928_MONOMER or MetaCyc_GH1N_1147_MONOMER

2. UMP:diphosphate phospho-alpha-D-ribosyltransferase, EC 2.4.2.9
   uracil + 5-phosphoribosyl diphosphate ⇌ diphosphate(3-) + UMP(2-)  (intracellular)
   Genes: upp [EUBELI_01256] or MetaCyc_GH1N_1256_MONOMER

3. Orotidine-5'-phosphate:diphosphate phospho-alpha-D-ribosyl-transferase, EC 2.4.2.10
   orotate + 5-phosphoribosyl diphosphate ⇌ diphosphate(3-) + orotidine 5'-phosphate(3-)  (intracellular)
   Genes: pyrE [EUBELI_00543] or MetaCyc_GH1N_543_MONOMER

4. orotidine-5'-phosphate carboxy-lyase (UMP-forming), EC 4.1.1.23
   H(+) + orotidine 5'-phosphate(3-) ⇌ CO(2) + UMP(2-)  (intracellular)
   Genes: pyrF [EUBELI_00532] or MetaCyc_GH1N_532_MONOMER

5. N-Carbamoyl-beta-alanine amidohydrolase, EC 3.5.1.6
   2 H(+) + H2O + N-carbamoyl-beta-alaninate ⇌ CO(2) + beta-alanine zwitterion + NH4(+)  (intracellular)
   Genes: MetaCyc_GH1N_1421_MONOMER

6. UTP:ammonia ligase (ADP-forming), EC 6.3.4.2
   2 H(+) + CTP(3-) + ADP + phosphate ⇌ UTP (3-) + NH4(+) + ATP  (intracellular)
   Genes: EUBELI_RS08100 [EUBELI_01684]

7. Cytidine aminohydrolase, EC 3.5.4.5
   H(+) + H2O + cytidine ⇌ NH4(+) + uridine  (intracellular)
   Genes: cdd [EUBELI_00973] or MetaCyc_GH1N_973_MONOMER

8. dCMP aminohydrolase, EC 3.5.4.12, 3.5.4.14
   H(+) + H2O + dCMP(2-) ⇌ NH4(+) + dUMP  (intracellular)
   Genes: EUBELI_RS09320 [EUBELI_01938] or MetaCyc_GH1N_2542_MONOMER or MetaCyc_GH1N_1937_MONOMER

9. 5,10-methylenetetrahydrofolate,NADPH:dUMP C-methyltransferase, EC 2.1.1.148
   H(+) + (6R)-5,10-methylenetetrahydrofolate + dUMP + NADPH ⇌ dTMP + NADP(+) + (6S)-5,6,7,8-tetrahydrofolate  (intracellular)
   Genes: thyX [EUBELI_10035]

10. Thymidylate 5'-phosphohydrolase, EC 3.1.3.35, 3.1.3.5
   H2O + dTMP ⇌ thymidine + phosphate  (intracellular)
   Genes: yfbR [EUBELI_01247]

11. ATP:thymidine 5'-phosphotransferase, EC 2.7.1.21
   H(+) + dTMP + ADP ⇌ ATP + thymidine  (intracellular)

12. thymidine:phosphate deoxy-alpha-D-ribosyltransferase, EC 2.4.2.2, 2.4.2.4
   thymidine + phosphate ⇌ thymine + 2-deoxy-alpha-D-ribose 1-phosphate(2-)  (intracellular)
   Genes: MetaCyc_GH1N_1112_MONOMER

13. deoxyuridine:orthophosphate 2-deoxy-D-ribosyltransferase, EC 2.4.2.1, 2.4.2.2, 2.4.2.23, 2.4.2.4
   2'-deoxyuridine + phosphate ⇌ uracil + 2-deoxy-alpha-D-ribose 1-phosphate(2-)  (intracellular)
   Genes: deoD [EUBELI_00963] or MetaCyc_GH1N_1112_MONOMER

14. 5,6-Dihydrouracil:NADP+ oxidoreductase, EC 1.3.1.1, 1.3.1.2
   H(+) + uracil + NADPH ⇌ NADP(+) + 5,6-dihydrouracil  (intracellular)

15. 5,6-Dihydrouracil amidohydrolase, EC 3.5.2.2
   H2O + 5,6-dihydrouracil ⇌ H(+) + N-carbamoyl-beta-alaninate  (intracellular)

16. NADPH:oxidized-thioredoxin oxidoreductase, EC 1.6.4.5, 1.8.1.9
   H(+) + thioredoxin disulfide + NADPH ⇌ thioredoxin + NADP(+)  (intracellular)
   Genes: EUBELI_RS11985 [EUBELI_20358] or MetaCyc_GH1N_2425_MONOMER or MetaCyc_GH1N_2432_MONOMER

17. 5,6-Dihydrothymine:NADP+ oxidoreductase, EC 1.3.1.2
   H(+) + thymine + NADPH ⇌ NADP(+) + 5,6-dihydrothymine  (intracellular)

18. 5,6-Dihydrothymine amidohydrolase, EC 3.5.2.2
   H2O + 5,6-dihydrothymine ⇌ H(+) + 3-ureido-isobutyrate  (intracellular)
   Genes: MetaCyc_GH1N_2129_MONOMER

19. 2'-Deoxyuridine 5'-triphosphate:oxydized-thioredoxin 2'-oxidoreductase, EC 1.17.4.2
   thioredoxin disulfide + H2O + dUTP(3-) ⇌ UTP (3-) + thioredoxin  (intracellular)
   Genes: nrdD [EUBELI_01571]

20. 2'-Deoxyuridine 5'-triphosphate:oxydized-thioredoxin 2'-oxidoreductase, EC 1.17.4.2
   thioredoxin + CTP(3-) ⇌ thioredoxin disulfide + H2O + dCTP(3-)  (intracellular)
   Genes: nrdD [EUBELI_01571]

21. dCTP:uridine 5'-phosphotransferase, EC 2.7.1.48
   2 H(+) + dCDP + UMP(2-) ⇌ uridine + dCTP(3-)  (intracellular)
   Genes: EUBELI_RS03250 [EUBELI_00679]

22. dCTP:cytidine 5'-phosphotransferase, EC 2.7.1.48
   2 H(+) + CMP + dCDP ⇌ cytidine + dCTP(3-)  (intracellular)
   Genes: EUBELI_RS03250 [EUBELI_00679]

23. ATP:cytidine 5'-phosphotransferase, EC 2.7.1.-, 2.7.1.48, 2.7.1.76
   H(+) + CMP + ADP ⇌ ATP + cytidine  (intracellular)
   Genes: EUBELI_RS03250 [EUBELI_00679]

24. UTP:cytidine 5'-phosphotransferase, EC 2.7.1.48
   2 H(+) + UDP + CMP ⇌ UTP (3-) + cytidine  (intracellular)
   Genes: EUBELI_RS03250 [EUBELI_00679]

25. GTP:cytidine 5'-phosphotransferase, EC 2.7.1.-, 2.7.1.48
   H(+) + cytidine + GTP ⇌ H(+) + GDP(2-) + CMP  (intracellular)
   Genes: EUBELI_RS03250 [EUBELI_00679]

26. GTP:uridine 5'-phosphotransferase, EC 2.7.1.48
   H(+) + uridine + GTP ⇌ H(+) + GDP(2-) + UMP(2-)  (intracellular)
   Genes: EUBELI_RS03250 [EUBELI_00679] or MetaCyc_GH1N_679_MONOMER

27. ATP:uridine 5'-phosphotransferase, EC 2.7.1.48
   H(+) + ADP + UMP(2-) ⇌ uridine + ATP  (intracellular)
   Genes: EUBELI_RS03250 [EUBELI_00679] or MetaCyc_GH1N_679_MONOMER

28. UTP:uridine 5'-phosphotransferase, EC 2.7.1.48
   2 H(+) + UDP + UMP(2-) ⇌ UTP (3-) + uridine  (intracellular)
   Genes: EUBELI_RS03250 [EUBELI_00679]

29. ITP:uridine 5'-phosphotransferase, EC 2.7.1.48
   2 H(+) + UMP(2-) + IDP ⇌ uridine + ITP(3-)  (intracellular)
   Genes: EUBELI_RS03250 [EUBELI_00679]

30. ITP:cytidine 5'-phosphotransferase, EC 2.7.1.48
   2 H(+) + CMP + IDP ⇌ cytidine + ITP(3-)  (intracellular)
   Genes: EUBELI_RS03250 [EUBELI_00679]

31. dATP:cytidine 5'-phosphotransferase, EC 2.7.1.48
   H(+) + CMP + dADP ⇌ dATP + cytidine  (intracellular)
   Genes: EUBELI_RS03250 [EUBELI_00679]

32. dGTP:cytidine 5'-phosphotransferase, EC 2.7.1.48
   2 H(+) + CMP + dGDP ⇌ cytidine + dGTP(3-)  (intracellular)
   Genes: EUBELI_RS03250 [EUBELI_00679]

33. dTTP:cytidine 5'-phosphotransferase, EC 2.7.1.48
   2 H(+) + dTDP + CMP ⇌ cytidine + dTTP(3-)  (intracellular)
   Genes: EUBELI_RS03250 [EUBELI_00679]

34. dUTP:cytidine 5'-phosphotransferase, EC 2.7.1.48
   2 H(+) + CMP + dUDP ⇌ cytidine + dUTP(3-)  (intracellular)
   Genes: EUBELI_RS03250 [EUBELI_00679]

35. Cytidine-5'-monophosphate phosphohydrolase, EC 3.1.3.1, 3.1.3.2, 3.1.3.5
   H2O + CMP ⇌ cytidine + phosphate  (intracellular)
   Genes: yfbR [EUBELI_01247]

36. Cytidine:orthophosphate alpha-D-ribosyltransferase, EC 2.4.2.2
   cytidine + phosphate ⇌ alpha-D-ribose 1-phosphate(2-) + cytosine  (intracellular)
   Genes: EUBELI_RS05385 [EUBELI_01112]

37. Cytidine ribohydrolase, EC 3.2.2.1, 3.2.2.3, 3.2.2.8
   H2O + cytidine ⇌ beta-D-ribose + cytosine  (intracellular)
   Genes: EUBELI_RS05385 [EUBELI_01112]

38. Cytosine aminohydrolase, EC 3.5.4.1
   H(+) + H2O + cytosine ⇌ NH4(+) + uracil  (intracellular)

39. Deoxycytidine aminohydrolase, EC 3.5.4.14, 3.5.4.5
   H(+) + H2O + 2'-deoxycytidine ⇌ NH4(+) + 2'-deoxyuridine  (intracellular)
   Genes: cdd [EUBELI_00973]

40. dCTP aminohydrolase, EC 3.5.4.13, 3.5.4.14
   H(+) + H2O + dCTP(3-) ⇌ NH4(+) + dUTP(3-)  (intracellular)
   Genes: MetaCyc_GH1N_2561_MONOMER

41. dUTP:uridine 5'-phosphotransferase, EC 2.7.1.48
   2 H(+) + dUDP + UMP(2-) ⇌ uridine + dUTP(3-)  (intracellular)
   Genes: EUBELI_RS03250 [EUBELI_00679]

42. dUTP nucleotidohydrolase, EC 3.6.1.19, 3.6.1.23
   H2O + dUTP(3-) ⇌ H(+) + diphosphate(3-) + dUMP  (intracellular)
   Genes: dut [EUBELI_20494] or EUBELI_RS01940 [EUBELI_00400] or MetaCyc_GH1N_2561_MONOMER

43. 5,10-Methylenetetrahydrofolate:dUMP C-methyltransferase, EC 2.1.1.45
   (6R)-5,10-methylenetetrahydrofolate + dUMP ⇌ dTMP + dihydrofolate(2-)  (intracellular)
   Genes: MetaCyc_GH1N_2768_MONOMER

44. ATP:dTMP phosphotransferase, EC 2.7.4.12, 2.7.4.9
   dTDP + ADP ⇌ dTMP + ATP  (intracellular)

45. UTP:RNA uridylyltransferase, EC 2.7.7.48, 2.7.7.52, 2.7.7.6
   diphosphate(3-) + A 3'-phosphopolynucleotide ⇌ UTP (3-) + A 3'-phosphopolynucleotide  (intracellular)
   Genes: rpoB [EUBELI_00283] or rpoC [EUBELI_00284] or EUBELI_RS01580 [EUBELI_00326]

46. polyribonucleotide:phosphate uridylyltransferase, EC 2.7.7.8
   UDP + A 3'-phosphopolynucleotide ⇌ A 3'-phosphopolynucleotide + phosphate  (intracellular)
   Genes: EUBELI_RS04325 [EUBELI_00900]

47. CTP:RNA cytidylyltransferase (DNA-directed), EC 2.7.7.48, 2.7.7.6
   A 3'-phosphopolynucleotide + CTP(3-) ⇌ diphosphate(3-) + A 3'-phosphopolynucleotide  (intracellular)
   Genes: rpoB [EUBELI_00283] or rpoC [EUBELI_00284] or EUBELI_RS01580 [EUBELI_00326]

48. polyribonucleotide:phosphate cytidylyltransferase, EC 2.7.7.8
   CDP + A 3'-phosphopolynucleotide ⇌ A 3'-phosphopolynucleotide + phosphate  (intracellular)
   Genes: EUBELI_RS04325 [EUBELI_00900]

49. Deoxycytidine triphosphate:DNA deoxynucleotidyltransferase (DNA-directed), EC 2.7.7.7
   diphosphate(3-) + DNA ⇌ dCTP(3-) + DNA  (intracellular)
   Genes: dnaN [EUBELI_00002] or EUBELI_RS00140 [EUBELI_00026] or EUBELI_RS04110 [EUBELI_00855] or polA [EUBELI_01072] or holA [EUBELI_01210] or EUBELI_RS08085 [EUBELI_01681] or dnaX [EUBELI_02018]

50. ATP:dCDP phosphotransferase, EC 2.7.4.6
   H(+) + ATP + dCDP ⇌ dCTP(3-) + ADP  (intracellular)

51. deoxythymidine triphosphate:DNA deoxynucleotidyltransferase (DNA-directed), EC 2.7.7.7
   diphosphate(3-) + DNA ⇌ dTTP(3-) + DNA  (intracellular)
   Genes: dnaN [EUBELI_00002] or EUBELI_RS00140 [EUBELI_00026] or EUBELI_RS04110 [EUBELI_00855] or polA [EUBELI_01072] or holA [EUBELI_01210] or EUBELI_RS08085 [EUBELI_01681] or dnaX [EUBELI_02018]

52. dTTP:uridine 5'-phosphotransferase, EC 2.7.1.48
   2 H(+) + dTDP + UMP(2-) ⇌ uridine + dTTP(3-)  (intracellular)
   Genes: EUBELI_RS03250 [EUBELI_00679]

53. ATP:dTDP phosphotransferase, EC 2.7.4.6
   H(+) + dTDP + ATP ⇌ dTTP(3-) + ADP  (intracellular)

54. dATP:uridine 5'-phosphotransferase, EC 2.7.1.48
   H(+) + dADP + UMP(2-) ⇌ dATP + uridine  (intracellular)
   Genes: EUBELI_RS03250 [EUBELI_00679]

55. dGTP:uridine 5'-phosphotransferase, EC 2.7.1.48
   2 H(+) + dGDP + UMP(2-) ⇌ uridine + dGTP(3-)  (intracellular)
   Genes: EUBELI_RS03250 [EUBELI_00679]

56. Uridine 5'-monophosphate phosphohydrolase, EC 3.1.3.1, 3.1.3.2, 3.1.3.25, 3.1.3.31, 3.1.3.5, 3.1.4.16
   H2O + UMP(2-) ⇌ uridine + phosphate  (intracellular)
   Genes: yfbR [EUBELI_01247]

57. Uridine:phosphate alpha-D-ribosyltransferase, EC 2.4.2.2, 2.4.2.3
   uridine + phosphate ⇌ uracil + alpha-D-ribose 1-phosphate(2-)  (intracellular)
   Genes: MetaCyc_GH1N_1112_MONOMER

58. Uridine triphosphate pyrophosphohydrolase, EC 3.1.3.31, 3.1.4.1, 3.6.1.19, 3.6.1.23, 3.6.1.8, 3.6.1.9
   H(+) + diphosphate(3-) + UMP(2-) ⇌ UTP (3-) + H2O  (intracellular)
   Genes: EUBELI_RS01940 [EUBELI_00400]

59. UTP:L-glutamine amido-ligase (ADP-forming), EC 6.3.4.2
   2 H(+) + CTP(3-) + ADP + L-glutamate + phosphate ⇌ UTP (3-) + H2O + ATP + L-glutamine zwitterion  (intracellular)
   Genes: EUBELI_RS08100 [EUBELI_01684] or MetaCyc_GH1N_1683_MONOMER

60. hydrogen-carbonate:L-glutamine amido-ligase (ADP-forming, carbamate-phosphorylating), EC 6.3.5.5
   H2O + 2 ATP + L-glutamine zwitterion + bicarbonate ⇌ 2 H(+) + carbamoyl phosphate(2-) + 2 ADP + L-glutamate + phosphate  (intracellular)
   Genes: carB [EUBELI_20410] or EUBELI_RS12245 [EUBELI_20411] or MetaCyc_GH1N_2477_MONOMER or MetaCyc_GH1N_2478_MONOMER

61. carbamoyl-phosphate:L-aspartate carbamoyltransferase, EC 2.1.3.2
   H(+) + N-carbamoyl-L-aspartate(2-) + phosphate ⇌ carbamoyl phosphate(2-) + L-aspartate(1-)  (intracellular)
   Genes: EUBELI_RS06470 [EUBELI_01333] or pyrB [EUBELI_01334] or MetaCyc_GH1N_2284_MONOMER or MetaCyc_GH1N_1333_MONOMER or MetaCyc_GH1N_1334_MONOMER

62. ATP:UDP phosphotransferase, EC 2.7.4.6
   H(+) + UDP + ATP ⇌ UTP (3-) + ADP  (intracellular)

63. UTP phosphohydrolase, EC 3.1.3.31, 3.1.3.8, 3.6.1.15, 3.6.1.28, 3.6.1.3, 3.6.1.39, 3.6.1.5, 3.6.1.6, 3.6.1.9, 3.6.3.44, 3.6.4.1, 3.6.4.12, 3.6.4.13, 3.6.4.2, 3.6.4.8, 3.6.4.9
   H(+) + H(+) + UDP + phosphate ⇌ UTP (3-) + H2O  (intracellular)
   Genes: MetaCyc_GH1N_400_MONOMER

64. ATP:dUDP phosphotransferase, EC 2.7.4.6
   H(+) + ATP + dUDP ⇌ dUTP(3-) + ADP  (intracellular)

65. UDP phosphohydrolase, EC 3.1.3.31, 3.6.1.15, 3.6.1.22, 3.6.1.42, 3.6.1.5, 3.6.1.6, 3.6.1.9, 3.6.4.9
   UDP + H2O ⇌ H(+) + UMP(2-) + phosphate  (intracellular)

66. 2'-Deoxycytidine diphosphate:oxidized-thioredoxin 2'-oxidoreductase, EC 1.17.4.1
   thioredoxin + CDP ⇌ thioredoxin disulfide + H2O + dCDP  (intracellular)

67. ATP:dCMP phosphotransferase, EC 2.7.4.14, 2.7.4.25, 2.7.4.-
   dCDP + ADP ⇌ dCMP(2-) + ATP  (intracellular)
   Genes: cmk [EUBELI_00928] or EUBELI_RS05555 [EUBELI_01147] or MetaCyc_GH1N_2263_MONOMER or MetaCyc_GH1N_2688_MONOMER or MetaCyc_GH1N_38_MONOMER or MetaCyc_GH1N_438_MONOMER or MetaCyc_GH1N_928_MONOMER or MetaCyc_GH1N_1147_MONOMER

68. 2'-Deoxycytidine 5'-monophosphate phosphohydrolase, EC 3.1.3.-, 3.1.3.5
   H2O + dCMP(2-) ⇌ 2'-deoxycytidine + phosphate  (intracellular)
   Genes: yfbR [EUBELI_01247]

69. dCDP nucleotidohydrolase, EC 3.6.1.12, 3.6.1.15, 3.6.1.19, 3.6.1.6, 3.6.1.9
   H2O + dCDP ⇌ H(+) + dCMP(2-) + phosphate  (intracellular)
   Genes: cmk [EUBELI_00928] or EUBELI_RS05555 [EUBELI_01147]

70. 2'-Deoxyuridine 5'-diphosphate:oxidized-thioredoxin 2'-oxidoreductase, EC 1.17.4.1
   thioredoxin + UDP ⇌ thioredoxin disulfide + H2O + dUDP  (intracellular)

71. (S)-dihydroorotate:fumarate oxidoreductase, EC 1.3.98.1
   orotate + succinate(2-) ⇌ (S)-dihydroorotate + fumarate(2-)  (intracellular)
   Genes: EUBELI_RS02580 [EUBELI_00534]

72. (S)-dihydroorotate amidohydrolase, EC 3.5.2.3
   H2O + (S)-dihydroorotate ⇌ H(+) + N-carbamoyl-L-aspartate(2-)  (intracellular)
   Genes: EUBELI_RS02565 [EUBELI_00531] or EUBELI_20060 or MetaCyc_GH1N_2129_MONOMER or MetaCyc_GH1N_531_MONOMER

73. (S)-dihydroorotate:quinone oxidoreductase, EC 1.3.5.2
   orotate + a quinol ⇌ a quinone + (S)-dihydroorotate  (intracellular)
   Genes: EUBELI_RS02580 [EUBELI_00534]

74. (S)-dihydroorotate:NAD+ oxidoreductase, EC 1.3.1.14, 1.3.3.2, 1.3.99.11
   H(+) + NADH(2-) + orotate ⇌ (S)-dihydroorotate + NAD(+)  (intracellular)
   Genes: EUBELI_RS02580 [EUBELI_00534] or MetaCyc_GH1N_533_MONOMER or MetaCyc_GH1N_534_MONOMER

75. ATP:CMP phosphotransferase, EC 2.7.4.14, 2.7.4.25, 2.7.4.3
   CDP + ADP ⇌ ATP + CMP  (intracellular)
   Genes: cmk [EUBELI_00928] or EUBELI_RS05555 [EUBELI_01147] or MetaCyc_GH1N_2263_MONOMER or MetaCyc_GH1N_2688_MONOMER or MetaCyc_GH1N_38_MONOMER or MetaCyc_GH1N_438_MONOMER or MetaCyc_GH1N_928_MONOMER or MetaCyc_GH1N_1147_MONOMER

76. CDP phosphohydrolase, EC 3.1.3.2, 3.1.3.31, 3.1.4.16, 3.1.4.37, 3.6.1.15, 3.6.1.5, 3.6.1.6, 3.6.1.9, 3.6.4.9
   H2O + CDP ⇌ H(+) + CMP + phosphate  (intracellular)

77. CTP phosphohydrolase, EC 3.1.3.2, 3.1.3.8, 3.1.4.16, 3.1.4.37, 3.6.1.15, 3.6.1.28, 3.6.1.3, 3.6.1.5, 3.6.1.6, 3.6.1.9, 3.6.3.44, 3.6.4.1, 3.6.4.12, 3.6.4.13, 3.6.4.2, 3.6.4.8, 3.6.4.9
   H2O + CTP(3-) ⇌ H(+) + CDP + phosphate  (intracellular)

78. ATP:CDP phosphotransferase, EC 2.7.4.3, 2.7.4.6
   H(+) + CDP + ATP ⇌ CTP(3-) + ADP  (intracellular)